Pathway: Nucleotide metabolism - Coxiella burnetii Dugway 5J108-111
KEGG pathway cbd01232
Organism: Coxiella burnetii Dugway 5J108-111 (Prokaryotes > Bacteria > other Gammaproteobacteria > Coxiella)
Derived from the reference map by orthology, which does not show that the pathway is active here.
Class: Pathway map

Deoxyribonucleotide biosynthesis, ADP/GDP/CDP/UDP => dATP/dGTP/dCTP/dUTP (module M00053, complete in this genome)
1) ADP => dADP. dADP + Thioredoxin disulfide + H2O <=> Thioredoxin + ADP (R02017, EC 1.17.4.1). Catalysed by ribonucleoside-diphosphate reductase alpha chain: CBUD_0436; ribonucleoside-diphosphate reductase beta chain: CBUD_0435.
2) dADP <=> dATP. ATP + dADP <=> ADP + dATP (R01137, EC 2.7.4.6). Catalysed by nucleoside-diphosphate kinase: ndk (CBUD_1342).
3) New starting compound: GDP => dGDP. dGDP + Thioredoxin disulfide + H2O <=> GDP + Thioredoxin (R02019, EC 1.17.4.1). Catalysed by ribonucleoside-diphosphate reductase alpha chain: CBUD_0436; ribonucleoside-diphosphate reductase beta chain: CBUD_0435.
4) dGDP <=> dGTP. ATP + dGDP <=> ADP + dGTP (R01857, EC 2.7.4.6). Catalysed by nucleoside-diphosphate kinase: ndk.
5) New starting compound: CDP => dCDP. dCDP + Thioredoxin disulfide + H2O <=> Thioredoxin + CDP (R02024, EC 1.17.4.1). Catalysed by ribonucleoside-diphosphate reductase alpha chain: CBUD_0436; ribonucleoside-diphosphate reductase beta chain: CBUD_0435.
6) dCDP <=> dCTP. ATP + dCDP <=> ADP + dCTP (R02326, EC 2.7.4.6). Catalysed by nucleoside-diphosphate kinase: ndk.
7) New starting compound: UDP <=> dUDP. dUDP + Thioredoxin disulfide + H2O <=> Thioredoxin + UDP (R02018, EC 1.17.4.1). Catalysed by ribonucleoside-diphosphate reductase alpha chain: CBUD_0436; ribonucleoside-diphosphate reductase beta chain: CBUD_0435.
8) dUDP <=> dUTP. ATP + dUDP <=> ADP + dUTP (R02331, EC 2.7.4.6). Catalysed by nucleoside-diphosphate kinase: ndk.

Pyrimidine deoxyribonucleotide biosynthesis, UDP => dTTP (module M00938, complete in this genome)
1) UDP <=> dUDP. Reaction R02018 (CBUD_0436, CBUD_0435), as in step 7 of module M00053.
2) dUDP <=> dUTP. Reaction R02331 (ndk), as in step 8 of module M00053.
3) dUTP => dUMP. dUTP + H2O <=> dUMP + Diphosphate (R02100, EC 3.6.1.23). Catalysed by dUTP diphosphatase: dut (CBUD_1788).
4) dUMP => dTMP. dUMP + 5,10-Methylenetetrahydrofolate <=> Dihydrofolate + dTMP (R02101, EC 2.1.1.45). Catalysed by thymidylate synthase: thyA (CBUD_0442).
5) dTMP => dTDP. ATP + dTMP <=> ADP + dTDP (R02094, EC 2.7.4.9). Catalysed by dTMP kinase: tmk (CBUD_1577).
6) dTDP <=> dTTP. ATP + dTDP <=> ADP + dTTP (R02093, EC 2.7.4.6). Catalysed by nucleoside-diphosphate kinase: ndk.

Guanine ribonucleotide biosynthesis, IMP => GDP,GTP (module M00050, complete in this genome)
1) IMP => Xanthosine 5'-phosphate. IMP + NAD+ + H2O <=> Xanthosine 5'-phosphate + NADH + H+ (R01130, EC 1.1.1.205). Catalysed by IMP dehydrogenase: guaB (CBUD_1431).
2) Xanthosine 5'-phosphate => GMP. ATP + Xanthosine 5'-phosphate + Ammonia <=> AMP + Diphosphate + GMP (R01230, EC 6.3.5.2). Catalysed by GMP synthase (glutamine-hydrolysing): CBUD_0817, guaA (CBUD_1430). Alternatively: ATP + Xanthosine 5'-phosphate + L-Glutamine + H2O <=> AMP + Diphosphate + GMP + L-Glutamate (R01231, EC 6.3.5.2). Catalysed by GMP synthase (glutamine-hydrolysing): CBUD_0817, guaA.
3) GMP <=> GDP. ATP + GMP <=> ADP + GDP (R00332, EC 2.7.4.8). Catalysed by guanylate kinase: gmk (CBUD_1780).
4) GDP <=> GTP. ATP + GDP <=> ADP + GTP (R00330, EC 2.7.4.6). Catalysed by nucleoside-diphosphate kinase: ndk.

Pyrimidine ribonucleotide biosynthesis, UMP => UDP/UTP,CDP/CTP (module M00052, complete in this genome)
1) UMP <=> UDP. ATP + UMP <=> ADP + UDP (R00158, EC 2.7.4.22). Catalysed by uridylate kinase: pyrH (CBUD_0610).
2) UDP <=> UTP. ATP + UDP <=> ADP + UTP (R00156, EC 2.7.4.6). Catalysed by nucleoside-diphosphate kinase: ndk.
3) UTP => CTP. ATP + UTP + Ammonia <=> ADP + Orthophosphate + CTP (R00571, EC 6.3.4.2). Catalysed by CTP synthase: pyrG (CBUD_0320). Alternatively: ATP + UTP + L-Glutamine + H2O <=> ADP + Orthophosphate + CTP + L-Glutamate (R00573, EC 6.3.4.2). Catalysed by CTP synthase: pyrG.
4) CTP <=> CDP. ATP + CDP <=> ADP + CTP (R00570, EC 2.7.4.6). Catalysed by nucleoside-diphosphate kinase: ndk.

Adenine ribonucleotide biosynthesis, IMP => ADP,ATP (module M00049, complete in this genome)
1) IMP => N6-(1,2-Dicarboxyethyl)-AMP. GTP + IMP + L-Aspartate <=> GDP + Orthophosphate + N6-(1,2-Dicarboxyethyl)-AMP (R01135, EC 6.3.4.4). Catalysed by adenylosuccinate synthase: purA (CBUD_1049).
2) N6-(1,2-Dicarboxyethyl)-AMP => AMP. N6-(1,2-Dicarboxyethyl)-AMP <=> Fumarate + AMP (R01083, EC 4.3.2.2). Catalysed by adenylosuccinate lyase: purB (CBUD_0889).
3) AMP <=> ADP. ATP + AMP <=> 2 ADP (R00127, EC 2.7.4.3). Catalysed by adenylate kinase: adk (CBUD_1620).
4) ADP <=> ATP. ATP + NDP <=> ADP + Nucleoside triphosphate (R00331, EC 2.7.4.6). Catalysed by nucleoside-diphosphate kinase: ndk.

Adenine ribonucleotide degradation, AMP => Urate (module M00958, partly present)
1) AMP => IMP. Reaction R00181. No gene is listed for this step.
2) IMP => Inosine. IMP + H2O <=> Inosine + Orthophosphate (R01126, EC 3.1.3.5). Catalysed by 5'-nucleotidase: CBUD_1318; 5'/3'-nucleotidase: surE (CBUD_0329).
3) From the substrate of step 1: AMP => Adenosine. AMP + H2O <=> Adenosine + Orthophosphate (R00183, EC 3.1.3.5). Catalysed by 5'-nucleotidase: CBUD_1318; 5'/3'-nucleotidase: surE.
4) Adenosine => Inosine. Adenosine + H2O <=> Inosine + Ammonia (R01560, EC 3.5.4.4). Catalysed by purine-nucleoside/S-methyl-5'-thioadenosine phosphorylase / adenosine deaminase: CBUD_0770.
5) Inosine <=> Hypoxanthine. Inosine + Orthophosphate <=> Hypoxanthine + alpha-D-Ribose 1-phosphate (R01863, EC 2.4.2.1). Catalysed by purine-nucleoside phosphorylase: xapA (CBUD_0139); purine-nucleoside/S-methyl-5'-thioadenosine phosphorylase / adenosine deaminase: CBUD_0770.
6) Hypoxanthine => Xanthine. Reaction R01768 or R01769. No gene is listed for this step.
7) Xanthine => Urate. Reaction R02103 or R02107. No gene is listed for this step.

Guanine ribonucleotide degradation, GMP => Urate (module M00959, partly present)
1) GMP => Guanosine. GMP + H2O <=> Guanosine + Orthophosphate (R01227, EC 3.1.3.5). Catalysed by 5'-nucleotidase: CBUD_1318; 5'/3'-nucleotidase: surE.
2) Guanosine <=> Guanine. Guanosine + Orthophosphate <=> Guanine + alpha-D-Ribose 1-phosphate (R02147, EC 2.4.2.1). Catalysed by purine-nucleoside phosphorylase: xapA; purine-nucleoside/S-methyl-5'-thioadenosine phosphorylase / adenosine deaminase: CBUD_0770.
3) Guanine => Xanthine. Guanine + H2O <=> Xanthine + Ammonia (R01676, EC 3.5.4.3). Catalysed by guanine deaminase: CBUD_1461.
4) Xanthine => Urate. Reaction R02103 or R02107. No gene is listed for this step.

Further reactions
Hypoxanthine => IMP. IMP + Diphosphate <=> Hypoxanthine + 5-Phospho-alpha-D-ribose 1-diphosphate (R01132, EC 2.4.2.8). Catalysed by hypoxanthine phosphoribosyltransferase: CBUD_1176.
dGMP => Deoxyguanosine. dGMP + H2O <=> Deoxyguanosine + Orthophosphate (R01968, EC 3.1.3.5). Catalysed by 5'-nucleotidase: CBUD_1318; 5'/3'-nucleotidase: surE.
Deoxyguanosine <=> Guanine. Deoxyguanosine + Orthophosphate <=> Guanine + 2-Deoxy-D-ribose 1-phosphate (R01969, EC 2.4.2.1). Catalysed by purine-nucleoside phosphorylase: xapA.
Guanine => GMP. GMP + Diphosphate <=> Guanine + 5-Phospho-alpha-D-ribose 1-diphosphate (R01229, EC 2.4.2.8). Catalysed by hypoxanthine phosphoribosyltransferase: CBUD_1176.
dGMP <=> dGDP. ATP + dGMP <=> ADP + dGDP (R02090, EC 2.7.4.8). Catalysed by guanylate kinase: gmk.
UMP => Uridine. UMP + H2O <=> Uridine + Orthophosphate (R00963, EC 3.1.3.5). Catalysed by 5'-nucleotidase: CBUD_1318; 5'/3'-nucleotidase: surE.
Uridine => UMP. ATP + Uridine <=> ADP + UMP (R00964, EC 2.7.1.48). Catalysed by uridine kinase: udk (CBUD_0935).
Uridine => UMP. GTP + Uridine <=> GDP + UMP (R00968, EC 2.7.1.48). Catalysed by uridine kinase: udk.
Uridine <=> Uracil. Uridine + Orthophosphate <=> Uracil + alpha-D-Ribose 1-phosphate (R01876, EC 2.4.2.3). Catalysed by uridine phosphorylase: CBUD_0748.
CMP => Cytidine. CMP + H2O <=> Cytidine + Orthophosphate (R00511, EC 3.1.3.5). Catalysed by 5'-nucleotidase: CBUD_1318; 5'/3'-nucleotidase: surE.
Cytidine => CMP. ATP + Cytidine <=> ADP + CMP (R00513, EC 2.7.1.48). Catalysed by uridine kinase: udk.
CMP <=> CDP. ATP + CMP <=> ADP + CDP (R00512, EC 2.7.4.25). Catalysed by CMP/dCMP kinase: cmk (CBUD_1536).
Cytidine => CMP. GTP + Cytidine <=> GDP + CMP (R00517, EC 2.7.1.48). Catalysed by uridine kinase: udk.
dUMP => dUDP. ATP + dUMP <=> ADP + dUDP (R02098, EC 2.7.4.9). Catalysed by dTMP kinase: tmk.
dUMP => Deoxyuridine. dUMP + H2O <=> Deoxyuridine + Orthophosphate (R02102, EC 3.1.3.5). Catalysed by 5'-nucleotidase: CBUD_1318; 5'/3'-nucleotidase: surE.
Deoxyuridine => dUMP. ATP + Deoxyuridine <=> ADP + dUMP (R02099, EC 2.7.1.21). Catalysed by thymidine kinase: tdk (CBUD_2162).
dCMP => Deoxycytidine. dCMP + H2O <=> Deoxycytidine + Orthophosphate (R01664, EC 3.1.3.5). Catalysed by 5'-nucleotidase: CBUD_1318; 5'/3'-nucleotidase: surE.
dCMP <=> dCDP. ATP + dCMP <=> ADP + dCDP (R01665, EC 2.7.4.25). Catalysed by CMP/dCMP kinase: cmk.
dCTP => dUTP. dCTP + H2O <=> dUTP + Ammonia (R02325, EC 3.5.4.13). Catalysed by dCTP deaminase: dcd (CBUD_0313).
dTMP => Thymidine. dTMP + H2O <=> Thymidine + Orthophosphate (R01569, EC 3.1.3.5). Catalysed by 5'-nucleotidase: CBUD_1318; 5'/3'-nucleotidase: surE.
Thymidine => dTMP. ATP + Thymidine <=> ADP + dTMP (R01567, EC 2.7.1.21). Catalysed by thymidine kinase: tdk.
Adenosine <=> Adenine. Adenosine + Orthophosphate <=> Adenine + alpha-D-Ribose 1-phosphate (R01561, EC 2.4.2.1). Catalysed by purine-nucleoside phosphorylase: xapA; purine-nucleoside/S-methyl-5'-thioadenosine phosphorylase / adenosine deaminase: CBUD_0770.
Xanthine => Xanthosine 5'-phosphate. Xanthosine 5'-phosphate + Diphosphate <=> Xanthine + 5-Phospho-alpha-D-ribose 1-diphosphate (R02142, EC 2.4.2.8). Catalysed by hypoxanthine phosphoribosyltransferase: CBUD_1176.
Xanthosine 5'-phosphate => Xanthosine. Xanthosine 5'-phosphate + H2O <=> Xanthosine + Orthophosphate (R02719, EC 3.1.3.5). Catalysed by 5'-nucleotidase: CBUD_1318; 5'/3'-nucleotidase: surE.
Xanthosine <=> Xanthine. Xanthosine + Orthophosphate <=> Xanthine + alpha-D-Ribose 1-phosphate (R02297, EC 2.4.2.1). Catalysed by purine-nucleoside phosphorylase: xapA.
XTP => Xanthosine 5'-phosphate. XTP + H2O <=> Xanthosine 5'-phosphate + Diphosphate (R02720, EC 3.6.1.66). Catalysed by XTP/dITP diphosphohydrolase: CBUD_2059.
dIDP <=> dITP. ATP + dIDP <=> ADP + dITP (R03530, EC 2.7.4.6). Catalysed by nucleoside-diphosphate kinase: ndk.
dITP => 2'-Deoxyinosine 5'-phosphate. dITP + H2O <=> 2'-Deoxyinosine 5'-phosphate + Diphosphate (R03531, EC 3.6.1.66). Catalysed by XTP/dITP diphosphohydrolase: CBUD_2059.
2'-Deoxyinosine 5'-phosphate => Deoxyinosine. 2'-Deoxyinosine 5'-phosphate + H2O <=> Deoxyinosine + Orthophosphate (R12958, EC 3.1.3.5). Catalysed by 5'-nucleotidase: CBUD_1318; 5'/3'-nucleotidase: surE.
Deoxyinosine <=> Hypoxanthine. Deoxyinosine + Orthophosphate <=> Hypoxanthine + 2-Deoxy-D-ribose 1-phosphate (R02748, EC 2.4.2.1). Catalysed by purine-nucleoside phosphorylase: xapA.
IDP <=> ITP. ATP + IDP <=> ADP + ITP (R00722, EC 2.7.4.6). Catalysed by nucleoside-diphosphate kinase: ndk.
dAMP <=> dADP. ATP + dAMP <=> ADP + dADP (R01547, EC 2.7.4.3). Catalysed by adenylate kinase: adk.
dAMP => Deoxyadenosine. dAMP + H2O <=> Deoxyadenosine + Orthophosphate (R02088, EC 3.1.3.5). Catalysed by 5'-nucleotidase: CBUD_1318; 5'/3'-nucleotidase: surE.
Deoxyadenosine <=> Adenine. Deoxyadenosine + Orthophosphate <=> Adenine + 2-Deoxy-D-ribose 1-phosphate (R02557, EC 2.4.2.1). Catalysed by purine-nucleoside phosphorylase: xapA.

Modules complete in this genome
Adenine ribonucleotide biosynthesis, IMP => ADP,ATP (M00049)
Guanine ribonucleotide biosynthesis, IMP => GDP,GTP (M00050)
Pyrimidine ribonucleotide biosynthesis, UMP => UDP/UTP,CDP/CTP (M00052)
Deoxyribonucleotide biosynthesis, ADP/GDP/CDP/UDP => dATP/dGTP/dCTP/dUTP (M00053)
Pyrimidine deoxyribonucleotide biosynthesis, UDP => dTTP (M00938)
